One subsystem of 53443.0 (lanl/friendlyNets), a genome-scale metabolic model of Blautia hydrogenotrophica: 10 reactions and 12 genes.
The model file names no subsystems; reactions are grouped by the subsystem or pathway that their identifiers have in BiGG, VMH, KEGG or MetaCyc, so a group may be only a fragment of its pathway.

1. 5-methyltetrahydrofolate:NADP+ oxidoreductase, EC 1.5.1.20
   NADP + 5-Methyltetrahydrofolate ⇌ NADPH + 5-10-Methylenetetrahydrofolate + H+  (cytosol)
   Genes: WP_005947098.1

2. 5,10-methylenetetrahydrofolate:NADP+ oxidoreductase, EC 1.5.1.5
   NADP + 5-10-Methylenetetrahydrofolate ⇌ 5-10-Methenyltetrahydrofolate + NADPH  (cytosol)
   Genes: WP_005945359.1

3. 5,10-Methenyltetrahydrofolate 5-hydrolase(decyclizing), EC 3.5.4.9
   H2O + 5-10-Methenyltetrahydrofolate ⇌ H+ + 10-Formyltetrahydrofolate  (cytosol)
   Genes: WP_005945359.1

4. 5-Formiminotetrahydrofolate ammonia-lyase (cyclizing), EC 4.3.1.4
   NH3 + 5-10-Methenyltetrahydrofolate → 5-Formiminotetrahydrofolate + 2 H+  (cytosol)
   Genes: WP_021844734.1

5. rxn03005, EC 2.1.2.2
   N-Formyl-GAR + 2 H+ + Tetrahydrofolate ⇌ GAR + H2O + 5-10-Methenyltetrahydrofolate  (cytosol)
   Genes: WP_005949822.1

6. S-Aminomethyldihydrolipoylprotein:(6S)-tetrahydrofolate aminomethyltransferase (ammonia-forming), EC 2.1.2.10
   H2O + 5-10-Methenyltetrahydrofolate ⇌ H+ + 5-Formyltetrahydrofolate  (cytosol)
   Genes: WP_005946694.1 or WP_005949495.1 or WP_005949266.1 or WP_040350914.1

7. 5-Formyltetrahydrofolate cyclo-ligase (ADP-forming), EC 6.3.3.2
   5-Formyltetrahydrofolate + ATP → ADP + Phosphate + 5-10-Methenyltetrahydrofolate  (cytosol)
   Genes: WP_005945548.1

8. Formate:tetrahydrofolate ligase (ADP-forming), EC 6.3.4.3
   ATP + Formate + Tetrahydrofolate → ADP + Phosphate + 10-Formyltetrahydrofolate  (cytosol)
   Genes: WP_260785145.1 or WP_260784513.1

9. 5,6,7,8-Tetrahydrofolate:NADP+ oxidoreductase, EC 1.5.1.3
   NADP + Tetrahydrofolate ⇌ NADPH + H+ + Dihydrofolate  (cytosol)
   Genes: WP_005946395.1

10. Dihydrofolate:NADP+ oxidoreductase, EC 1.5.1.3
   Dihydrofolate + NADP ⇌ Folate + NADPH + H+  (cytosol)
   Genes: WP_005946395.1

Subsystem: One carbon pool by folate